Pathway: Glutathione metabolism - Pseudomonas sp. MM213
KEGG pathway psmd00480
Organism: Pseudomonas sp. MM213 (Prokaryotes > Bacteria > other Gammaproteobacteria > Pseudomonas)
Genes are placed on KEGG's reference pathway by orthology. The organism may not use every step.
Only part of this genome's gene assignments is listed here.
Class: Metabolism > Metabolism of other amino acids

[Glutathione biosynthesis, glutamate => glutathione (module M00118, complete in this genome)]
1. L-Glutamate => gamma-L-Glutamyl-L-cysteine. ATP + L-Glutamate + L-Cysteine <=> ADP + Orthophosphate + gamma-L-Glutamyl-L-cysteine (R00894, EC 6.3.2.2). Catalysed by glutamate---cysteine ligase: gshA (K5R88_22270).
2. gamma-L-Glutamyl-L-cysteine => Glutathione. ATP + gamma-L-Glutamyl-L-cysteine + Glycine <=> ADP + Orthophosphate + Glutathione (R00497, EC 6.3.2.3). Catalysed by glutathione synthase: gshB (K5R88_18865).

[Further reactions]
NADPH + Glutathione disulfide => NADP+ + Glutathione. 2 Glutathione + NADP+ <=> Glutathione disulfide + NADPH + H+ (R00115, EC 1.8.1.7). Catalysed by glutathione reductase (NADPH): gorA (K5R88_06395), gorA (K5R88_08340).
Glutathione => Glutathione disulfide. Hydrogen peroxide + 2 Glutathione <=> Glutathione disulfide + 2 H2O (R00274, EC 1.11.1.9). Catalysed by glutathione peroxidase: K5R88_29660.
Glutathione => Cys-Gly + L-Glutamate. Glutathione + H2O <=> Cys-Gly + L-Glutamate (R00494, EC 3.4.19.13). Catalysed by gamma-glutamyltranspeptidase / glutathione hydrolase: ggt (K5R88_10170), ggt (K5R88_16050).
Cys-Gly => Glycine + L-Cysteine. Cys-Gly + H2O <=> L-Cysteine + Glycine (R00899, EC 3.4.11.2). Catalysed by aminopeptidase N: pepN (K5R88_04565).
Glutathione + L-Amino acid => (5-L-Glutamyl)-L-amino acid + Cys-Gly. Glutathione + L-Amino acid <=> Cys-Gly + (5-L-Glutamyl)-L-amino acid (R01262, EC 2.3.2.2). Catalysed by gamma-glutamyltranspeptidase / glutathione hydrolase: ggt.
R-S-Glutathione => R-S-Cysteinylglycine + L-Glutamate. R-S-Glutathione + H2O <=> R-S-Cysteinylglycine + L-Glutamate (R03916, EC 2.3.2.2). Catalysed by gamma-glutamyltranspeptidase / glutathione hydrolase: ggt.
R-S-Cysteinylglycine => S-Substituted L-cysteine + Glycine. R-S-Cysteinylglycine + H2O <=> S-Substituted L-cysteine + Glycine (R04951, EC 3.4.11.2). Catalysed by aminopeptidase N: pepN.
NADP+ => NADPH. 6-Phospho-D-gluconate + NADP+ <=> D-Ribulose 5-phosphate + CO2 + NADPH + H+ (R01528, EC 1.1.1.44). Catalysed by 6-phosphogluconate dehydrogenase: gnd (K5R88_06060).
NADP+ => NADPH. beta-D-Glucose 6-phosphate + NADP+ <=> D-Glucono-1,5-lactone 6-phosphate + NADPH + H+ (R02736, EC 1.1.1.363, 1.1.1.49). Catalysed by glucose-6-phosphate 1-dehydrogenase: zwf (K5R88_06055), zwf (K5R88_14115).

[Modules complete in this genome]
Glutathione biosynthesis, glutamate => glutathione (M00118)
